Path2Models BMID000000142312: Benzoxazinoid biosynthesis
Organism: Chlamydia trachomatis L2b/CV204
1 reaction and 2 genes.
The model assigns no subsystems; reactions are grouped by the KEGG pathway of their KEGG reaction, so a group may be only a fragment of its pathway. Arrows are two-way because the pipeline did not curate directions.

1. (1S,2R)-1-C-(indol-3-yl)glycerol 3-phosphate D-glyceraldehyde-3-phosphate-lyase (MNXR5141_i), EC 4.1.2.8, 4.2.1.20
   indole + D-glyceraldehyde 3-phosphate ⇌ (1S,2R)-1-C-(indol-3-yl)glycerol 3-phosphate(2-)  (intracellular)
   Genes: L2BCV204_00171 or MetaCyc_GJU4_176_MONOMER

Genes: L2BCV204_00171, MetaCyc_GJU4_176_MONOMER